AGORA2 Bacillus cereus BAG3O 1: Flavonoid, isoflavonoid, and polyphenol metabolism
Organism: Bacillus cereus BAG3O 1
36 reactions and 21 genes.

- Anhalonidine + S-Adenosyl-L-methionine <=> S-Adenosyl-L-homocysteine + Anhalonine + H+ in the cytosol. S-Adenosyl-L-methionine:Anhalonidine O-methyltransferase, encoded by KQ1_RS05855 or WP_016088877.1.
- Aklanonic acid + S-Adenosyl-L-methionine <=> S-Adenosyl-L-homocysteine + Aklanonic acid methyl ester in the cytosol. S-adenosyl-L-methionine:aklanonate O-methyltransferase, encoded by KQ1_RS05855 or WP_016088877.1.
- S-Adenosyl-L-methionine + zymosterol <=> S-Adenosyl-L-homocysteine + Fecosterol + H+ in the cytosol. S-Adenosyl-L-methionine:zymosterol C-methyltransferase, encoded by KQ1_RS10900 or WP_016088065.1.
- S-Adenosyl-L-methionine + Cycloartenol <=> 24-Methylenecycloartanol + S-Adenosyl-L-homocysteine + H+ in the cytosol. S-Adenosyl-L-methionine: Cycloartenol Methyltransferase, encoded by WP_016088065.1 or KQ1_RS10900.
- S-Adenosyl-L-methionine + Cathine <=> S-Adenosyl-L-homocysteine + H+ + (+)-Pseudoephedrine in the cytosol. S-Adenosyl-L-methionine:D-cathine N-methyltransferase, encoded by KQ1_RS05855 or WP_016088877.1.
- 4-Demethylpremithramycinone + S-Adenosyl-L-methionine <=> S-Adenosyl-L-homocysteine + H+ + Premithramycinone in the cytosol. S-adenosyl-L-methionine:4-demethylpremithramycinone O-methyltransferase, encoded by KQ1_RS05855 or WP_016088877.1.
- S-Adenosyl-L-methionine + Hydroxyspirilloxanthin <=> S-Adenosyl-L-homocysteine + H+ + Spirilloxanthin in the cytosol. S-adenosyl-L-methionine:demethylspheroidene O-methyltransferase, encoded by KQ1_RS05855 or WP_016088877.1.
- 3,4-Dehydrorhodopin + S-Adenosyl-L-methionine <=> S-Adenosyl-L-homocysteine + Anhydrorhodovibrin + H+ in the cytosol. S-adenosyl-L-methionine:demethylspheroidene O-methyltransferase, encoded by WP_016088877.1 or KQ1_RS05855.
- S-Adenosyl-L-methionine + Demethylspheroidene <=> S-Adenosyl-L-homocysteine + H+ + Spheroidene in the cytosol. S-adenosyl-L-methionine:demethylspheroidene O-methyltransferase, encoded by WP_016088877.1 or KQ1_RS05855.
- 3,4-Dihydrorhodovibrin + S-Adenosyl-L-methionine <=> S-Adenosyl-L-homocysteine + H+ + 3,4,3,4-Tetrahydrospirilloxanthin in the cytosol. S-adenosyl-L-methionine:demethylspheroidene O-methyltransferase, encoded by WP_016088877.1 or KQ1_RS05855.
- S-Adenosyl-L-methionine + Rhodopin <=> 3,4-Dihydroanhydrorhodovibrin + S-Adenosyl-L-homocysteine + H+ in the cytosol. S-adenosyl-L-methionine:demethylspheroidene O-methyltransferase, encoded by WP_016088877.1 or KQ1_RS05855.
- S-Adenosyl-L-methionine + Floramultine <=> S-Adenosyl-L-homocysteine + H+ + Kreysigine in the cytosol. S-Adenosyl-L-methionine: Floramultine O-methyltransferase, encoded by WP_016088877.1 or KQ1_RS05855.
- 2-Hexaprenyl-6-methoxy-1,4-benzoquinone + S-Adenosyl-L-methionine <=> 2-Hexaprenyl-3-methyl-6-methoxy-1,4-benzoquinone + S-Adenosyl-L-homocysteine + H+ in the cytosol. S-Adenosyl-L-methionine: 2-Hexaprenyl-6-methoxy-1,4-benzoquinone methyltransferase, encoded by KQ1_RS05855 or WP_016088877.1.
- 2-Hexaprenyl-6-hydroxyphenol + S-Adenosyl-L-methionine <=> 2-Hexaprenyl-6-methoxyphenol + S-Adenosyl-L-homocysteine + H+ in the cytosol. S-Adenosyl-L-methionine: 2-Hexaprenyl-6-hydroxyphenol methyltransferase, encoded by WP_016088877.1 or KQ1_RS05855.
- S-Adenosyl-L-methionine + Isoandrocymbine <=> S-Adenosyl-L-homocysteine + H+ + O-Methylandrocymbine in the cytosol. S-Adenosyl-L-methionine:Isoandrocymbine O-methyltransferase, encoded by KQ1_RS05855 or WP_016088877.1.
- S-Adenosyl-L-methionine + Juvenile hormone III acid <=> S-Adenosyl-L-homocysteine + Juvenile hormone III in the cytosol. S-adenosyl-L-methionine:juvenile hormone III acid O-methyltransferase, encoded by KQ1_RS05855 or WP_016088877.1.
- 2-Methyl-6-phytylquinol + S-Adenosyl-L-methionine <=> 2,3-Dimethyl-5-phytylquinol + S-Adenosyl-L-homocysteine + H+ in the cytosol. S-adenosyl-L-methionine:2-methyl-6-phytyl-1,4-benzoquinol C3-methyltransferase, encoded by WP_016088877.1 or KQ1_RS05855.
- 16-Methoxy-2,3-dihydro-3-hydroxytabersonine + S-Adenosyl-L-methionine <=> S-Adenosyl-L-homocysteine + Deacetoxyvindoline + H+ in the cytosol. S-adenosyl-L-methionine:16-methoxy-2,3-dihydro-3-hydroxytabersonine N-methyltransferase, encoded by WP_016088623.1 or KQ1_RS07465.
- S-Adenosyl-L-methionine + Norephedrine <=> S-Adenosyl-L-homocysteine + Ephedrine + H+ in the cytosol. S-Adenosyl-L-methionine:norephedrine N-methyltransferase, encoded by KQ1_RS05855 or WP_016088877.1.
- S-Adenosyl-L-methionine + Nogalonic acid <=> S-Adenosyl-L-homocysteine + Nogalonic acid methyl ester in the cytosol. S-adenosyl-L-methionine:nogalonic-acid O-methyltransferase, encoded by WP_016088877.1 or KQ1_RS05855.
- Deoxylimonate + H2O <=> Deoxylimononic acid D-ring-lactone + H+ in the cytosol. Deoxylimonate A-ring-lactonohydrolase, encoded by KQ1_RS08795 or KQ1_RS23835.
- gamma-Coniceine + NADPH <=> Coniine + NADP+ in the cytosol. Gamma-Coniceine reductase, encoded by WP_000259557.1.
- Caffeoyl-CoA + Pelargonidin 3,5-di-beta-D-glucoside <=> CoA + H+ + Pelargonidin 3-glucoside 5-caffeoylglucoside in the cytosol. hydroxycinnamoyl-CoA:anthocyanidin 3,5-diglucoside 5-O-glucoside-6-O-hydroxycinnamoyltransferase, encoded by KQ1_RS00205.
- Caffeoyl-CoA + Delphinidin 3,5-diglucoside <=> CoA + Delphinidin 3-glucoside 5-caffoyl-glucoside + H+ in the cytosol. hydroxycinnamoyl-CoA:anthocyanidin 3,5-diglucoside 5-O-glucoside-6-O-hydroxycinnamoyltransferase, encoded by KQ1_RS00205.
- 4-coumaroyl-CoA(4-) + Pelargonidin 3,5-di-beta-D-glucoside <=> Pelargonidin 3-O-beta-D-glucoside 5-O-(6-coumaroyl-beta-D-glucoside) + CoA in the cytosol. hydroxycinnamoyl-CoA:anthocyanidin 3,5-diglucoside 5-O-glucoside-6-O-hydroxycinnamoyltransferase, encoded by KQ1_RS00205.
- 4-coumaroyl-CoA(4-) + Delphinidin 3,5-diglucoside <=> Delphinidin 3-O-beta-D-glucoside 5-O-(6-coumaroyl-beta-D-glucoside) + CoA in the cytosol. hydroxycinnamoyl-CoA:anthocyanidin 3,5-diglucoside 5-O-glucoside-6-O-hydroxycinnamoyltransferase, encoded by KQ1_RS00205.
- Caffeoyl-CoA + Cyanin <=> Cyanidin 3-glucoside 5-caffeoylglucoside + CoA + H+ in the cytosol. hydroxycinnamoyl-CoA:anthocyanidin 3,5-diglucoside 5-O-glucoside-6-O-hydroxycinnamoyltransferase, encoded by KQ1_RS00205.
- 4-coumaroyl-CoA(4-) + Cyanin <=> Cyanidin 3-O-beta-D-glucoside 5-O-(6-coumaroyl-beta-D-glucoside) + CoA in the cytosol. hydroxycinnamoyl-CoA:anthocyanidin 3,5-diglucoside 5-O-glucoside-6-O-hydroxycinnamoyltransferase, encoded by KQ1_RS00205.
- Kievitone hydrate <=> H2O + Kievitone in the cytosol. Kievitone-hydrate hydro-lyase, encoded by KQ1_RS17780.
- 4-Methylumbelliferyl acetate + H2O <=> Acetate + H+ + Hymecromone in the cytosol. 4-Methylumbelliferyl-acetate acylhydrolase, encoded by WP_016133913.1.
- NAD+ + (R)-Mandelate <=> Benzoylformate + H+ + NADH in the cytosol. (R)-mandelate:NAD+ 2-oxidoreductase, encoded by WP_000414854.1 or KQ1_RS18915.
- H2O + NAD+ + (R)-(+)-Citronellal <=> Citronellate + 2 H+ + NADH in the cytosol. (R)-(+)-Citronellal:NAD+ Oxidoreductase, encoded by WP_000414854.1 or KQ1_RS18915.
- H2O + NAD+ + (S)-3,7-Dimethyloct-6-enal <=> Citronellate + 2 H+ + NADH in the cytosol. (S)-(-)-Citronellal:NAD+ Oxidoreductase, encoded by KQ1_RS18915 or WP_000414854.1.
- Gibberellin 3 + UDPglucose <=> Gibberellin 2-O-beta-D-glucoside + H+ + UDP in the cytosol. UDPglucose:gibberellin 2-O-beta-D-glucosyltransferase, encoded by WP_016085764.1.
- Violaxanthin <=> Neoxanthin in the cytosol. violaxanthin-neoxanthin isomerase (epoxide-opening), encoded by WP_016134090.1 or WP_033659739.1 or WP_016135950.1 or KQ1_RS12050 or WP_016088193.1 or WP_033657734.1.
- 9-cis-Neoxanthin <=> 9-cis-Violaxanthin in the cytosol. violaxanthin-neoxanthin isomerase (epoxide-opening), encoded by WP_016134090.1 or WP_033659739.1 or WP_016135950.1 or KQ1_RS12050 or WP_016088193.1 or WP_033657734.1.

Genes: KQ1_RS05855, WP_016088877.1, KQ1_RS10900, WP_016088065.1, KQ1_RS08795, KQ1_RS23835, WP_000259557.1, KQ1_RS00205, KQ1_RS17780, WP_016133913.1, WP_016088623.1, KQ1_RS07465, WP_000414854.1, KQ1_RS18915, WP_016085764.1, WP_016134090.1, WP_033659739.1, WP_016135950.1, KQ1_RS12050, WP_016088193.1, WP_033657734.1